Cardiolipin Biosynthesis CL(18:2(9Z,12Z)/18:2(9Z,12Z)/18:1(11Z)/18:1(11Z)) (SMP0079592, PW080608)

Organism: Bos taurus
Category: Metabolic
Propagated by homology from PW030271

Description
Cardiolipin (CL) is an important component of the inner mitochondrial membrane where it constitutes about 20% of the total lipid composition. It is essential for the optimal function of numerous enzymes that are involved in mitochondrial energy metabolism. (Wikipedia) Cardiolipin biosynthesis occurs mainly in the mitochondria, but there also exists an alternative synthesis route for CDP-diacylglycerol that takes place in the endoplasmic reticulum. This second route may supplement this pathway. All membrane-localized enzymes are coloured dark green in the image. First, dihydroxyacetone phosphate (or glycerone phosphate) from glycolysis is used by the cytosolic enzyme glycerol-3-phosphate dehydrogenase [NAD(+)] to synthesize sn-glycerol 3-phosphate. Second, the mitochondrial outer membrane enzyme glycerol-3-phosphate acyltransferase esterifies an acyl-group to the sn-1 position of sn-glycerol 3-phosphate to form 1-acyl-sn-glycerol 3-phosphate (lysophosphatidic acid or LPA). Third, the enzyme 1-acyl-sn-glycerol-3-phosphate acyltransferase converts LPA into phosphatidic acid (PA or 1,2-diacyl-sn-glycerol 3-phosphate) by esterifying an acyl-group to the sn-2 position of the glycerol backbone. PA is then transferred to the inner mitochondrial membrane to continue cardiolipin synthesis. Fourth, magnesium-dependent phosphatidate cytidylyltransferase catalyzes the conversion of PA into CDP-diacylglycerol. Fifth, CDP-diacylglycerol--glycerol-3-phosphate 3-phosphatidyltransferase synthesizes phosphatidylglycerophosphate (PGP). Sixth, phosphatidylglycerophosphatase and protein-tyrosine phosphatase dephosphorylates PGP to form phosphatidylglycerol (PG). Last, cardiolipin synthase catalyzes the synthesis of cardiolipin by transferring a phosphatidyl group from a second CDP-diacylglycerol to PG. It requires a divalent metal cation cofactor.

Steps
1. NADH + Dihydroxyacetone phosphate + Hydrogen Ion => NAD + Glycerol 3-phosphate; enzyme: Glycerol-3-phosphate dehydrogenase [NAD(+)], cytoplasmic (GPD1)
2. Linoleoyl-CoA + Glycerol 3-phosphate => Coenzyme A + LPA(18:2(9Z,12Z)/0:0); enzyme: Dihydroxyacetone phosphate acyltransferase (GNPAT)
3. Linoleoyl-CoA + LPA(18:2(9Z,12Z)/0:0) => Coenzyme A + PA(18:2(9Z,12Z)/18:2(9Z,12Z)); enzyme: 1-acyl-sn-glycerol-3-phosphate acyltransferase delta (AGPAT4)
4. Transport: PA(18:2(9Z,12Z)/18:2(9Z,12Z)) [Mitochondrial Outer Membrane] => PA(18:2(9Z,12Z)/18:2(9Z,12Z)) [Mitochondrial Inner Membrane]
5. Cytidine triphosphate + PA(18:2(9Z,12Z)/18:2(9Z,12Z)) => CDP-DG(18:2(9Z,12Z)/18:2(9Z,12Z)) + Pyrophosphate; enzyme: Phosphatidate cytidylyltransferase 2 (CDS2); EC 2.7.7.41
6. CDP-DG(18:2(9Z,12Z)/18:2(9Z,12Z)) + Glycerol 3-phosphate => Cytidine monophosphate + PGP(18:2(9Z,12Z)/18:2(9Z,12Z)); enzyme: CDP-diacylglycerol--glycerol-3-phosphate 3-phosphatidyltransferase, mitochondrial (PGS1); EC 2.7.8.5
7. Water + PGP(18:2(9Z,12Z)/18:2(9Z,12Z)) => Phosphate + PG(18:2(9Z,12Z)/18:2(9Z,12Z)); enzyme: Protein tyrosine phosphatase, mitochondrial 1 (PTPMT1)
8. CDP-DG(18:1(11Z)/18:1(11Z)) + PG(18:2(9Z,12Z)/18:2(9Z,12Z)) => Cytidine monophosphate + CL(18:2(9Z,12Z)/18:2(9Z,12Z)/18:1(11Z)/18:1(11Z)); enzyme: CRLS1 protein (CRLS1)

Linked pathways
Glycolysis via Dihydroxyacetone phosphate

Proteins
Glycerol-3-phosphate dehydrogenase [NAD(+)], cytoplasmic (GPD1, Q5EA88); Phosphatidate cytidylyltransferase 2 (CDS2, A0JNC1); Dihydroxyacetone phosphate acyltransferase (GNPAT, A4IF87); CDP-diacylglycerol--glycerol-3-phosphate 3-phosphatidyltransferase, mitochondrial (PGS1, Q2KJ28); CRLS1 protein (CRLS1, A5PJS7); Protein tyrosine phosphatase, mitochondrial 1 (PTPMT1, Q2NKZ7); 1-acyl-sn-glycerol-3-phosphate acyltransferase delta (AGPAT4, Q5E9R2)

Metabolites
CDP-DG(18:1(11Z)/18:1(11Z)); CDP-DG(18:2(9Z,12Z)/18:2(9Z,12Z)); CL(18:2(9Z,12Z)/18:2(9Z,12Z)/18:1(11Z)/18:1(11Z)); Coenzyme A; Cytidine monophosphate; Cytidine triphosphate; Dihydroxyacetone phosphate; Glycerol 3-phosphate; Hydrogen Ion; LPA(18:2(9Z,12Z)/0:0); Linoleoyl-CoA; NAD; NADH; PA(18:2(9Z,12Z)/18:2(9Z,12Z)); PG(18:2(9Z,12Z)/18:2(9Z,12Z)); PGP(18:2(9Z,12Z)/18:2(9Z,12Z)); Phosphate; Pyrophosphate; Water

References
PMID 22409430